One subsystem of iECH74115_1262 (pascalaldo/bigg_models_data), a genome-scale metabolic model of an organism or community that the file does not name: 246 reactions and 24 genes (part 1 of 2).

1. acyl-(acyl carrier protein):phosphate acyltransferase (C12:0)
   Dodecanoyl-ACP (n-C12:0ACP) + Phosphate + H+ → Dodecanoly-phosphate (n-C12:0) + acyl carrier protein  (cytosol)
   Genes: ECH74115_1473 and ECH74115_1469

2. acyl-phosphate:glycerol-3-phosphate acyltransferase (C12:0)
   Dodecanoly-phosphate (n-C12:0) + Glycerol 3-phosphate → Phosphate + H+ + 1-dodecanoyl-sn-glycerol 3-phosphate  (cytosol)
   Genes: ECH74115_4371

3. 1-tetradecanoyl-sn-glycerol 3-phosphate O-acyltransferase (n-C12:0), EC 2.3.1.51
   Dodecanoyl-ACP (n-C12:0ACP) + 1-dodecanoyl-sn-glycerol 3-phosphate → 1,2-didodecanoyl-sn-glycerol 3-phosphate + acyl carrier protein  (cytosol)
   Genes: ECH74115_4329

4. CDP-diacylglycerol synthetase (n-C12:0), EC 2.7.7.41
   CTP + H+ + 1,2-didodecanoyl-sn-glycerol 3-phosphate → Diphosphate + CDP-1,2-didodecanoylglycerol  (cytosol)
   Genes: ECH74115_0185

5. CDP-Diacylglycerol pyrophostatase (n-C12:0), EC 3.6.1.26
   CDP-1,2-didodecanoylglycerol + H2O → CMP + 2 H+ + 1,2-didodecanoyl-sn-glycerol 3-phosphate  (cytosol)
   Genes: ECH74115_5373

6. Phosphatidate phosphatase (n-C12:0)
   1,2-didodecanoyl-sn-glycerol 3-phosphate + H2O → Phosphate + 1,2-Diacyl-sn-glycerol (didodecanoyl, n-C12:0)  (cytosol)
   Genes: ECH74115_1912

7. diacylglycerol kinase (n-C12:0)
   ATP + 1,2-Diacyl-sn-glycerol (didodecanoyl, n-C12:0) → ADP + H+ + 1,2-didodecanoyl-sn-glycerol 3-phosphate  (cytosol)
   Genes: ECH74115_5523

8. Phosphatidylglycerol synthase (n-C12:0), EC 2.7.8.5
   Glycerol 3-phosphate + CDP-1,2-didodecanoylglycerol → CMP + H+ + Phosphatidylglycerophosphate (didodecanoyl, n-C12:0)  (cytosol)
   Genes: ECH74115_2684

9. phosphatidylglycerol phosphate phosphatase (n-C14:0), EC 3.1.3.27
   Phosphatidylglycerophosphate (didodecanoyl, n-C12:0) + H2O → Phosphatidylglycerol (didodecanoyl, n-C12:0) + Phosphate  (cytosol)
   Genes: ECH74115_1912 or ECH74115_0500

10. Lysophospholipase L2 (acyltransferase, 2-acyl-glycerophosphoethanolamine, n-C12:0)
   Phosphatidylglycerol (didodecanoyl, n-C12:0) + 2-Acyl-sn-glycero-3-phosphoethanolamine (n-C12:0) → acyl phosphatidylglycerol (n-C12:0) + sn-Glycero-3-phosphoethanolamine  (cytosol)
   Genes: ECH74115_5266

11. Glycerophosphodiester phosphodiesterase (Glycerophosphoethanolamine), EC 3.1.4.2, 3.1.4.46
   sn-Glycero-3-phosphoethanolamine + H2O → Glycerol 3-phosphate + Ethanolamine + H+  (cytosol)
   Genes: ECH74115_4762

12. acyl-phosphate:glycerol-3-phosphate acyltransferase (C14:0)
   Tetradecanoyl-phosphate (n-C14:0) + Glycerol 3-phosphate → 1-tetradecanoyl-sn-glycerol 3-phosphate + Phosphate + H+  (cytosol)
   Genes: ECH74115_4371

13. 1-tetradecanoyl-sn-glycerol 3-phosphate O-acyltransferase (n-C14:0), EC 2.3.1.51
   1-tetradecanoyl-sn-glycerol 3-phosphate + Myristoyl-ACP (n-C14:0ACP) → 1,2-ditetradecanoyl-sn-glycerol 3-phosphate + acyl carrier protein  (cytosol)
   Genes: ECH74115_4329

14. CDP-diacylglycerol synthetase (n-C14:0), EC 2.7.7.41
   CTP + 1,2-ditetradecanoyl-sn-glycerol 3-phosphate + H+ → CDP-1,2-ditetradecanoylglycerol + Diphosphate  (cytosol)
   Genes: ECH74115_0185

15. CDP-Diacylglycerol pyrophostatase (n-C14:0), EC 3.6.1.26
   CDP-1,2-ditetradecanoylglycerol + H2O → 1,2-ditetradecanoyl-sn-glycerol 3-phosphate + CMP + 2 H+  (cytosol)
   Genes: ECH74115_5373

16. Phosphatidate phosphatase (n-C14:0)
   1,2-ditetradecanoyl-sn-glycerol 3-phosphate + H2O → 1,2-Diacyl-sn-glycerol (ditetradecanoyl, n-C14:0) + Phosphate  (cytosol)
   Genes: ECH74115_1912

17. diacylglycerol kinase (n-C14:0)
   1,2-Diacyl-sn-glycerol (ditetradecanoyl, n-C14:0) + ATP → ADP + 1,2-ditetradecanoyl-sn-glycerol 3-phosphate + H+  (cytosol)
   Genes: ECH74115_5523

18. Phosphatidylglycerol synthase (n-C14:0)
   CDP-1,2-ditetradecanoylglycerol + Glycerol 3-phosphate → CMP + Phosphatidylglycerophosphate (ditetradecanoyl, n-C14:0) + H+  (cytosol)
   Genes: ECH74115_2684

19. phosphatidylglycerol phosphate phosphatase (n-C14:0)
   Phosphatidylglycerophosphate (ditetradecanoyl, n-C14:0) + H2O → Phosphatidylglycerol (ditetradecanoyl, n-C14:0) + Phosphate  (cytosol)
   Genes: ECH74115_1912 or ECH74115_0500

20. Lysophospholipase L2 (acyltransferase, 2-acyl-glycerophosphoethanolamine, n-C14:0)
   Phosphatidylglycerol (ditetradecanoyl, n-C14:0) + 2-Acyl-sn-glycero-3-phosphoethanolamine (n-C14:0) → sn-Glycero-3-phosphoethanolamine + acyl phosphatidylglycerol (n-C14:0)  (cytosol)
   Genes: ECH74115_5266

21. Lysophospholipase L2 (acyltransferase, 2-acyl-glycerophosphoglycerol, n-C14:0)
   Phosphatidylglycerol (ditetradecanoyl, n-C14:0) + 2-Acyl-sn-glycero-3-phosphoglycerol (n-C14:0) → Glycerophosphoglycerol + acyl phosphatidylglycerol (n-C14:0)  (cytosol)
   Genes: ECH74115_5266

22. Glycerophosphodiester phosphodiesterase (Glycerophosphoglycerol), EC 3.1.4.46
   Glycerophosphoglycerol + H2O → Glycerol + Glycerol 3-phosphate + H+  (cytosol)
   Genes: ECH74115_4762

23. acyl-phosphate:glycerol-3-phosphate acyltransferase (C14:1)
   Glycerol 3-phosphate + Tetradecanoyl-phosphate (n-C14:1) → Phosphate + 1-tetradec-7-enoyl-sn-glycerol 3-phosphate + H+  (cytosol)
   Genes: ECH74115_4371

24. 1-tetradec-7-enoyl-sn-glycerol 3-phosphate O-acyltransferase (n-C14:1), EC 2.3.1.51
   1-tetradec-7-enoyl-sn-glycerol 3-phosphate + cis-tetradec-7-enoyl-[acyl-carrier protein] (n-C14:1) → 1,2-ditetradec-7-enoyl-sn-glycerol 3-phosphate + acyl carrier protein  (cytosol)
   Genes: ECH74115_4329

25. CDP-diacylglycerol synthetase (n-C14:1), EC 2.7.7.41
   CTP + 1,2-ditetradec-7-enoyl-sn-glycerol 3-phosphate + H+ → Diphosphate + CDP-1,2-ditetradec-7-enoylglycerol  (cytosol)
   Genes: ECH74115_0185

26. CDP-Diacylglycerol pyrophostatase (n-C14:1), EC 3.6.1.26
   CDP-1,2-ditetradec-7-enoylglycerol + H2O → 1,2-ditetradec-7-enoyl-sn-glycerol 3-phosphate + CMP + 2 H+  (cytosol)
   Genes: ECH74115_5373

27. Phosphatidate phosphatase (n-C14:1)
   1,2-ditetradec-7-enoyl-sn-glycerol 3-phosphate + H2O → Phosphate + 1,2-Diacyl-sn-glycerol (ditetradec-7-enoyl, n-C14:1)  (cytosol)
   Genes: ECH74115_1912

28. diacylglycerol kinase (n-C14:1)
   ATP + 1,2-Diacyl-sn-glycerol (ditetradec-7-enoyl, n-C14:1) → ADP + H+ + 1,2-ditetradec-7-enoyl-sn-glycerol 3-phosphate  (cytosol)
   Genes: ECH74115_5523

29. Phosphatidylglycerol synthase (n-C14:1)
   Glycerol 3-phosphate + CDP-1,2-ditetradec-7-enoylglycerol → CMP + H+ + Phosphatidylglycerophosphate (ditetradec-7-enoyl, n-C14:1)  (cytosol)
   Genes: ECH74115_2684

30. phosphatidylglycerol phosphate phosphatase (n-C14:1)
   Phosphatidylglycerophosphate (ditetradec-7-enoyl, n-C14:1) + H2O → Phosphate + Phosphatidylglycerol (ditetradec-7-enoyl, n-C14:1)  (cytosol)
   Genes: ECH74115_1912 or ECH74115_0500

31. Lysophospholipase L2 (acyltransferase, 2-acyl-glycerophosphoethanolamine, n-C14:1)
   2-Acyl-sn-glycero-3-phosphoethanolamine (n-C14:1) + Phosphatidylglycerol (ditetradec-7-enoyl, n-C14:1) → sn-Glycero-3-phosphoethanolamine + acyl phosphatidylglycerol (n-C14:1)  (cytosol)
   Genes: ECH74115_5266

32. Lysophospholipase L2 (acyltransferase, 2-acyl-glycerophosphoglycerol, n-C14:1)
   2-Acyl-sn-glycero-3-phosphoglycerol (n-C14:1) + Phosphatidylglycerol (ditetradec-7-enoyl, n-C14:1) → Glycerophosphoglycerol + acyl phosphatidylglycerol (n-C14:1)  (cytosol)
   Genes: ECH74115_5266

33. Phosphatidylserine syntase (n-C14:1)
   L-Serine + CDP-1,2-ditetradec-7-enoylglycerol → phosphatidylserine (ditetradec-7-enoyl, n-C14:1) + CMP + H+  (cytosol)
   Genes: ECH74115_3822

34. Phosphatidylserine decarboxylase (n-C14:1)
   phosphatidylserine (ditetradec-7-enoyl, n-C14:1) + H+ → CO2 + phosphatidylethanolamine (ditetradec-7-enoyl, n-C14:1)  (cytosol)
   Genes: ECH74115_5676

35. acyl-phosphate:glycerol-3-phosphate acyltransferase (C16:0)
   Glycerol 3-phosphate + Hexadecanoyl-phosphate (n-C16:0) → 1-hexadecanoyl-sn-glycerol 3-phosphate + Phosphate + H+  (cytosol)
   Genes: ECH74115_4371

36. 1-hexadecanoyl-sn-glycerol 3-phosphate O-acyltransferase (n-C16:0), EC 2.3.1.51
   1-hexadecanoyl-sn-glycerol 3-phosphate + Palmitoyl-ACP (n-C16:0ACP) → 1,2-dihexadecanoyl-sn-glycerol 3-phosphate + acyl carrier protein  (cytosol)
   Genes: ECH74115_4329

37. CDP-diacylglycerol synthetase (n-C16:0), EC 2.7.7.41
   1,2-dihexadecanoyl-sn-glycerol 3-phosphate + CTP + H+ → Diphosphate + CDP-1,2-dihexadecanoylglycerol  (cytosol)
   Genes: ECH74115_0185

38. CDP-Diacylglycerol pyrophostatase (n-C16:0), EC 3.6.1.26
   CDP-1,2-dihexadecanoylglycerol + H2O → 1,2-dihexadecanoyl-sn-glycerol 3-phosphate + CMP + 2 H+  (cytosol)
   Genes: ECH74115_5373

39. Phosphatidate phosphatase (n-C16:0), EC 3.1.3.4
   1,2-dihexadecanoyl-sn-glycerol 3-phosphate + H2O → 1,2-Diacyl-sn-glycerol (dihexadecanoyl, n-C16:0) + Phosphate  (cytosol)
   Genes: ECH74115_1912

40. diacylglycerol kinase (n-C16:0), EC 2.7.1.107
   1,2-Diacyl-sn-glycerol (dihexadecanoyl, n-C16:0) + ATP → 1,2-dihexadecanoyl-sn-glycerol 3-phosphate + ADP + H+  (cytosol)
   Genes: ECH74115_5523

41. Phosphatidylglycerol synthase (n-C16:0), EC 2.7.8.5
   Glycerol 3-phosphate + CDP-1,2-dihexadecanoylglycerol → Phosphatidylglycerophosphate (dihexadecanoyl, n-C16:0) + CMP + H+  (cytosol)
   Genes: ECH74115_2684

42. phosphatidylglycerol phosphate phosphatase (n-C16:0), EC 3.1.3.27
   H2O + Phosphatidylglycerophosphate (dihexadecanoyl, n-C16:0) → Phosphate + Phosphatidylglycerol (dihexadecanoyl, n-C16:0)  (cytosol)
   Genes: ECH74115_0500 or ECH74115_1912

43. Lysophospholipase L2 (acyltransferase, 2-acyl-glycerophosphoethanolamine, n-C16:0)
   Phosphatidylglycerol (dihexadecanoyl, n-C16:0) + 2-Acyl-sn-glycero-3-phosphoethanolamine (n-C16:0) → sn-Glycero-3-phosphoethanolamine + acyl phosphatidylglycerol (n-C16:0)  (cytosol)
   Genes: ECH74115_5266

44. Lysophospholipase L2 (acyltransferase, 2-acyl-glycerophosphoglycerol, n-C16:0)
   2-Acyl-sn-glycero-3-phosphoglycerol (n-C16:0) + Phosphatidylglycerol (dihexadecanoyl, n-C16:0) → Glycerophosphoglycerol + acyl phosphatidylglycerol (n-C16:0)  (cytosol)
   Genes: ECH74115_5266

45. Phosphatidylserine syntase (n-C16:0), EC 2.7.8.8
   CDP-1,2-dihexadecanoylglycerol + L-Serine → phosphatidylserine (dihexadecanoyl, n-C16:0) + CMP + H+  (cytosol)
   Genes: ECH74115_3822

46. Phosphatidylserine decarboxylase (n-C16:0), EC 4.1.1.65
   phosphatidylserine (dihexadecanoyl, n-C16:0) + H+ → CO2 + phosphatidylethanolamine (dihexadecanoyl, n-C16:0)  (cytosol)
   Genes: ECH74115_5676

47. acyl-phosphate:glycerol-3-phosphate acyltransferase (C16:1)
   Glycerol 3-phosphate + Hexadecanoyl-phosphate (n-C16:1) → Phosphate + H+ + 1-hexadec-9-enoyl-sn-glycerol 3-phosphate  (cytosol)
   Genes: ECH74115_4371

48. 1-hexadec-7-enoyl-sn-glycerol 3-phosphate O-acyltransferase (n-C16:1), EC 2.3.1.51
   1-hexadec-9-enoyl-sn-glycerol 3-phosphate + cis-hexadec-9-enoyl-[acyl-carrier protein] (n-C16:1) → acyl carrier protein + 1,2-dihexadec-9-enoyl-sn-glycerol 3-phosphate  (cytosol)
   Genes: ECH74115_4329

49. CDP-diacylglycerol synthetase (n-C16:1), EC 2.7.7.41
   CTP + H+ + 1,2-dihexadec-9-enoyl-sn-glycerol 3-phosphate → CDP-1,2-dihexadec-9-enoylglycerol + Diphosphate  (cytosol)
   Genes: ECH74115_0185

50. CDP-Diacylglycerol pyrophostatase (n-C16:1), EC 3.6.1.26
   CDP-1,2-dihexadec-9-enoylglycerol + H2O → CMP + 2 H+ + 1,2-dihexadec-9-enoyl-sn-glycerol 3-phosphate  (cytosol)
   Genes: ECH74115_5373

51. Phosphatidate phosphatase (n-C16:1)
   1,2-dihexadec-9-enoyl-sn-glycerol 3-phosphate + H2O → 1,2-Diacyl-sn-glycerol (dihexadec-9-enoyl, n-C16:1) + Phosphate  (cytosol)
   Genes: ECH74115_1912

52. diacylglycerol kinase (n-C16:1)
   1,2-Diacyl-sn-glycerol (dihexadec-9-enoyl, n-C16:1) + ATP → ADP + H+ + 1,2-dihexadec-9-enoyl-sn-glycerol 3-phosphate  (cytosol)
   Genes: ECH74115_5523

53. Phosphatidylglycerol synthase (n-C16:1), EC 2.7.8.5
   CDP-1,2-dihexadec-9-enoylglycerol + Glycerol 3-phosphate → CMP + Phosphatidylglycerophosphate (dihexadec-9-enoyl, n-C16:1) + H+  (cytosol)
   Genes: ECH74115_2684

54. phosphatidylglycerol phosphate phosphatase (n-C16:1), EC 3.1.3.27
   Phosphatidylglycerophosphate (dihexadec-9-enoyl, n-C16:1) + H2O → Phosphatidylglycerol (dihexadec-9-enoyl, n-C16:1) + Phosphate  (cytosol)
   Genes: ECH74115_1912 or ECH74115_0500

55. cyclopropane fatty acid synthase (Phosphatidylglycerol, n-C16:0), EC 2.1.1.79
   Phosphatidylglycerol (dihexadec-9-enoyl, n-C16:1) + 2 S-Adenosyl-L-methionine → 2 H+ + cyclopropane phosphatidylglycerol (dihexadec-9,10-cyclo-anoyl, n-C16:0 cyclo) + 2 S-Adenosyl-L-homocysteine  (cytosol)
   Genes: ECH74115_2374

56. Lysophospholipase L2 (acyltransferase, 2-acyl-glycerophosphoethanolamine, n-C16:1)
   2-Acyl-sn-glycero-3-phosphoethanolamine (n-C16:1) + Phosphatidylglycerol (dihexadec-9-enoyl, n-C16:1) → sn-Glycero-3-phosphoethanolamine + acyl phosphatidylglycerol (n-C16:1)  (cytosol)
   Genes: ECH74115_5266

57. Lysophospholipase L2 (acyltransferase, 2-acyl-glycerophosphoglycerol, n-C16:1)
   2-Acyl-sn-glycero-3-phosphoglycerol (n-C16:1) + Phosphatidylglycerol (dihexadec-9-enoyl, n-C16:1) → Glycerophosphoglycerol + acyl phosphatidylglycerol (n-C16:1)  (cytosol)
   Genes: ECH74115_5266

58. Phosphatidylserine syntase (n-C16:1), EC 2.7.8.8
   CDP-1,2-dihexadec-9-enoylglycerol + L-Serine → CMP + H+ + phosphatidylserine (dihexadec-9-enoyl, n-C16:1)  (cytosol)
   Genes: ECH74115_3822

59. Phosphatidylserine decarboxylase (n-C16:1), EC 4.1.1.65
   H+ + phosphatidylserine (dihexadec-9-enoyl, n-C16:1) → phosphatidylethanolamine (dihexadec-9enoyl, n-C16:1) + CO2  (cytosol)
   Genes: ECH74115_5676

60. cyclopropane fatty acid synthase (Phosphatidylethanolamine, n-C16:0), EC 2.1.1.79
   2 S-Adenosyl-L-methionine + phosphatidylethanolamine (dihexadec-9enoyl, n-C16:1) → cyclopropane phosphatidylethanolamine (dihexadec-9,10-cyclo-anoyl, n-C16:0 cyclo) + 2 H+ + 2 S-Adenosyl-L-homocysteine  (cytosol)
   Genes: ECH74115_2374

61. acyl-phosphate:glycerol-3-phosphate acyltransferase (C18:0)
   Glycerol 3-phosphate + Octadecanoyl-phosphate (n-C18:0) → 1-octadecanoyl-sn-glycerol 3-phosphate + Phosphate + H+  (cytosol)
   Genes: ECH74115_4371

62. 1-octadecanoyl-sn-glycerol 3-phosphate O-acyltransferase (n-C18:0), EC 2.3.1.51
   1-octadecanoyl-sn-glycerol 3-phosphate + Octadecanoyl-ACP (n-C18:0ACP) → 1,2-dioctadecanoyl-sn-glycerol 3-phosphate + acyl carrier protein  (cytosol)
   Genes: ECH74115_4329

63. CDP-diacylglycerol synthetase (n-C18:0), EC 2.7.7.41
   CTP + 1,2-dioctadecanoyl-sn-glycerol 3-phosphate + H+ → CDP-1,2-dioctadecanoylglycerol + Diphosphate  (cytosol)
   Genes: ECH74115_0185

64. CDP-Diacylglycerol pyrophostatase (n-C18:0), EC 3.6.1.26
   CDP-1,2-dioctadecanoylglycerol + H2O → 1,2-dioctadecanoyl-sn-glycerol 3-phosphate + CMP + 2 H+  (cytosol)
   Genes: ECH74115_5373

65. Phosphatidate phosphatase (n-C18:0)
   1,2-dioctadecanoyl-sn-glycerol 3-phosphate + H2O → 1,2-Diacyl-sn-glycerol (dioctadecanoyl, n-C18:0) + Phosphate  (cytosol)
   Genes: ECH74115_1912

66. diacylglycerol kinase (n-C18:0)
   1,2-Diacyl-sn-glycerol (dioctadecanoyl, n-C18:0) + ATP → ADP + 1,2-dioctadecanoyl-sn-glycerol 3-phosphate + H+  (cytosol)
   Genes: ECH74115_5523

67. Phosphatidylglycerol synthase (n-C18:0), EC 2.7.8.5
   CDP-1,2-dioctadecanoylglycerol + Glycerol 3-phosphate → CMP + H+ + Phosphatidylglycerophosphate (dioctadecanoyl, n-C18:0)  (cytosol)
   Genes: ECH74115_2684

68. phosphatidylglycerol phosphate phosphatase (n-C18:0), EC 3.1.3.27
   Phosphatidylglycerophosphate (dioctadecanoyl, n-C18:0) + H2O → Phosphate + Phosphatidylglycerol (dioctadecanoyl, n-C18:0)  (cytosol)
   Genes: ECH74115_0500 or ECH74115_1912

69. Lysophospholipase L2 (acyltransferase, 2-acyl-glycerophosphoethanolamine, n-C18:0)
   Phosphatidylglycerol (dioctadecanoyl, n-C18:0) + 2-Acyl-sn-glycero-3-phosphoethanolamine (n-C18:0) → sn-Glycero-3-phosphoethanolamine + acyl phosphatidylglycerol (n-C18:0)  (cytosol)
   Genes: ECH74115_5266

70. Lysophospholipase L2 (acyltransferase, 2-acyl-glycerophosphoglycerol, n-C18:0)
   Phosphatidylglycerol (dioctadecanoyl, n-C18:0) + 2-Acyl-sn-glycero-3-phosphoglycerol (n-C18:0) → Glycerophosphoglycerol + acyl phosphatidylglycerol (n-C18:0)  (cytosol)
   Genes: ECH74115_5266

71. Phosphatidylserine syntase (n-C18:0), EC 2.7.8.8
   CDP-1,2-dioctadecanoylglycerol + L-Serine → phosphatidylserine (dioctadecanoyl, n-C18:0) + CMP + H+  (cytosol)
   Genes: ECH74115_3822

72. Phosphatidylserine decarboxylase (n-C18:0), EC 4.1.1.65
   phosphatidylserine (dioctadecanoyl, n-C18:0) + H+ → phosphatidylethanolamine (dioctadecanoyl, n-C18:0) + CO2  (cytosol)
   Genes: ECH74115_5676

73. acyl-phosphate:glycerol-3-phosphate acyltransferase (C18:1)
   Octadecanoyl-phosphate (n-C18:1) + Glycerol 3-phosphate → Phosphate + 1-octadec-11-enoyl-sn-glycerol 3-phosphate + H+  (cytosol)
   Genes: ECH74115_4371

74. 1-octadec-7-enoyl-sn-glycerol 3-phosphate O-acyltransferase (n-C18:1), EC 2.3.1.51
   cis-octadec-11-enoyl-[acyl-carrier protein] (n-C18:1) + 1-octadec-11-enoyl-sn-glycerol 3-phosphate → 1,2-dioctadec-11-enoyl-sn-glycerol 3-phosphate + acyl carrier protein  (cytosol)
   Genes: ECH74115_4329

75. CDP-diacylglycerol synthetase (n-C18:1), EC 2.7.7.41
   CTP + 1,2-dioctadec-11-enoyl-sn-glycerol 3-phosphate + H+ → Diphosphate + CDP-1,2-dioctadec-11-enoylglycerol  (cytosol)
   Genes: ECH74115_0185

76. CDP-Diacylglycerol pyrophostatase (n-C18:1), EC 3.6.1.26
   CDP-1,2-dioctadec-11-enoylglycerol + H2O → CMP + 1,2-dioctadec-11-enoyl-sn-glycerol 3-phosphate + 2 H+  (cytosol)
   Genes: ECH74115_5373

77. Phosphatidate phosphatase (n-C18:1)
   1,2-dioctadec-11-enoyl-sn-glycerol 3-phosphate + H2O → 1,2-Diacyl-sn-glycerol (dioctadec-11-enoyl, n-C18:1) + Phosphate  (cytosol)
   Genes: ECH74115_1912

78. diacylglycerol kinase (n-C18:1)
   1,2-Diacyl-sn-glycerol (dioctadec-11-enoyl, n-C18:1) + ATP → ADP + 1,2-dioctadec-11-enoyl-sn-glycerol 3-phosphate + H+  (cytosol)
   Genes: ECH74115_5523

79. Phosphatidylglycerol synthase (n-C18:1), EC 2.7.8.5
   Glycerol 3-phosphate + CDP-1,2-dioctadec-11-enoylglycerol → Phosphatidylglycerophosphate (dioctadec-11-enoyl, n-C18:1) + CMP + H+  (cytosol)
   Genes: ECH74115_2684

80. phosphatidylglycerol phosphate phosphatase (n-C18:1), EC 3.1.3.27
   H2O + Phosphatidylglycerophosphate (dioctadec-11-enoyl, n-C18:1) → Phosphate + Phosphatidylglycerol (dioctadec-11-enoyl, n-C18:1)  (cytosol)
   Genes: ECH74115_1912 or ECH74115_0500

81. cyclopropane fatty acid synthase (Phosphatidylglycerol, n-C18:0), EC 2.1.1.79
   Phosphatidylglycerol (dioctadec-11-enoyl, n-C18:1) + 2 S-Adenosyl-L-methionine → cyclopropane phosphatidylglycerol (dioctadec-11,12-cyclo-anoyl, n-C18:0 cyclo) + 2 H+ + 2 S-Adenosyl-L-homocysteine  (cytosol)
   Genes: ECH74115_2374

82. Lysophospholipase L2 (acyltransferase, 2-acyl-glycerophosphoethanolamine, n-C18:1)
   Phosphatidylglycerol (dioctadec-11-enoyl, n-C18:1) + 2-Acyl-sn-glycero-3-phosphoethanolamine (n-C18:1) → sn-Glycero-3-phosphoethanolamine + acyl phosphatidylglycerol (n-C18:1)  (cytosol)
   Genes: ECH74115_5266

83. Lysophospholipase L2 (acyltransferase, 2-acyl-glycerophosphoglycerol, n-C18:1)
   Phosphatidylglycerol (dioctadec-11-enoyl, n-C18:1) + 2-Acyl-sn-glycero-3-phosphoglycerol (n-C18:1) → Glycerophosphoglycerol + acyl phosphatidylglycerol (n-C18:1)  (cytosol)
   Genes: ECH74115_5266

84. Phosphatidylserine syntase (n-C18:1), EC 2.7.8.8
   CDP-1,2-dioctadec-11-enoylglycerol + L-Serine → CMP + H+ + phosphatidylserine (dioctadec-11-enoyl, n-C18:1)  (cytosol)
   Genes: ECH74115_3822

85. Phosphatidylserine decarboxylase (n-C18:1), EC 4.1.1.65
   H+ + phosphatidylserine (dioctadec-11-enoyl, n-C18:1) → CO2 + phosphatidylethanolamine (dioctadec-11-enoyl, n-C18:1)  (cytosol)
   Genes: ECH74115_5676

86. cyclopropane fatty acid synthase (Phosphatidylethanolamine, n-C18:0), EC 2.1.1.79
   phosphatidylethanolamine (dioctadec-11-enoyl, n-C18:1) + 2 S-Adenosyl-L-methionine → cyclopropane phosphatidylethanolamine (dioctadec-11,12-cyclo-anoyl, n-C18:0 cyclo) + 2 S-Adenosyl-L-homocysteine + 2 H+  (cytosol)
   Genes: ECH74115_2374

87. glycerol-3-phosphate acyltransferase (C12:0), EC 2.3.1.15
   Dodecanoyl-ACP (n-C12:0ACP) + Glycerol 3-phosphate → acyl carrier protein + 1-dodecanoyl-sn-glycerol 3-phosphate  (cytosol)
   Genes: ECH74115_1473 and ECH74115_5522

88. glycerol-3-phosphate acyltransferase (C14:0), EC 2.3.1.15
   Glycerol 3-phosphate + Myristoyl-ACP (n-C14:0ACP) → 1-tetradecanoyl-sn-glycerol 3-phosphate + acyl carrier protein  (cytosol)
   Genes: ECH74115_1473 and ECH74115_5522

89. glycerol-3-phosphate acyltransferase (C14:1), EC 2.3.1.15
   Glycerol 3-phosphate + cis-tetradec-7-enoyl-[acyl-carrier protein] (n-C14:1) → 1-tetradec-7-enoyl-sn-glycerol 3-phosphate + acyl carrier protein  (cytosol)
   Genes: ECH74115_1473 and ECH74115_5522

90. glycerol-3-phosphate acyltransferase (C16:0), EC 2.3.1.15
   Glycerol 3-phosphate + Palmitoyl-ACP (n-C16:0ACP) → acyl carrier protein + 1-hexadecanoyl-sn-glycerol 3-phosphate  (cytosol)
   Genes: ECH74115_1473 and ECH74115_5522

91. glycerol-3-phosphate acyltransferase (C16:1), EC 2.3.1.15
   cis-hexadec-9-enoyl-[acyl-carrier protein] (n-C16:1) + Glycerol 3-phosphate → 1-hexadec-9-enoyl-sn-glycerol 3-phosphate + acyl carrier protein  (cytosol)
   Genes: ECH74115_1473 and ECH74115_5522

92. glycerol-3-phosphate acyltransferase (C18:0), EC 2.3.1.15
   Glycerol 3-phosphate + Octadecanoyl-ACP (n-C18:0ACP) → 1-octadecanoyl-sn-glycerol 3-phosphate + acyl carrier protein  (cytosol)
   Genes: ECH74115_1473 and ECH74115_5522

93. glycerol-3-phosphate acyltransferase (C18:1), EC 2.3.1.15
   cis-octadec-11-enoyl-[acyl-carrier protein] (n-C18:1) + Glycerol 3-phosphate → 1-octadec-11-enoyl-sn-glycerol 3-phosphate + acyl carrier protein  (cytosol)
   Genes: ECH74115_1473 and ECH74115_5522

94. Phosphatidylserine syntase (n-C14:0)
   CDP-1,2-ditetradecanoylglycerol + L-Serine → CMP + phosphatidylserine (ditetradecanoyl, n-C14:0) + H+  (cytosol)
   Genes: ECH74115_3822

95. Phosphatidylserine decarboxylase (n-C14:0)
   phosphatidylserine (ditetradecanoyl, n-C14:0) + H+ → phosphatidylethanolamine (ditetradecanoyl, n-C14:0) + CO2  (cytosol)
   Genes: ECH74115_5676

96. Lysophospholipase L2 (acyltransferase, 2-acyl-glycerophosphoglycerol, n-C12:0)
   Phosphatidylglycerol (didodecanoyl, n-C12:0) + 2-Acyl-sn-glycero-3-phosphoglycerol (n-C12:0) → Glycerophosphoglycerol + acyl phosphatidylglycerol (n-C12:0)  (cytosol)
   Genes: ECH74115_5266

97. Phosphatidylserine syntase (n-C12:0), EC 2.7.8.8
   CDP-1,2-didodecanoylglycerol + L-Serine → CMP + phosphatidylserine (didodecanoyl, n-C12:0) + H+  (cytosol)
   Genes: ECH74115_3822

98. Phosphatidylserine decarboxylase (n-C12:0), EC 4.1.1.65
   phosphatidylserine (didodecanoyl, n-C12:0) + H+ → CO2 + phosphatidylethanolamine (didodecanoyl, n-C12:0)  (cytosol)
   Genes: ECH74115_5676

99. acylphosphatase (C12:0)
   Dodecanoly-phosphate (n-C12:0) + H2O → Dodecanoate (n-C12:0) + Phosphate + 2 H+  (cytosol)
   Genes: ECH74115_1134

100. 2-acyl-glycerophospho-ethanolamine acyltransferase (n-C12:0)
   Dodecanoate (n-C12:0) + 2-Acyl-sn-glycero-3-phosphoethanolamine (n-C12:0) + ATP → Diphosphate + AMP + phosphatidylethanolamine (didodecanoyl, n-C12:0)  (cytosol)
   Genes: ECH74115_4103

101. 2-acyl-glycerophospho-glycerol acyltransferase (n-C12:0)
   ATP + Dodecanoate (n-C12:0) + 2-Acyl-sn-glycero-3-phosphoglycerol (n-C12:0) → Phosphatidylglycerol (didodecanoyl, n-C12:0) + Diphosphate + AMP  (cytosol)
   Genes: ECH74115_4103

102. acyl-(acyl carrier protein):phosphate acyltransferase (C14:0)
   Phosphate + H+ + Myristoyl-ACP (n-C14:0ACP) → Tetradecanoyl-phosphate (n-C14:0) + acyl carrier protein  (cytosol)
   Genes: ECH74115_1473 and ECH74115_1469

103. acylphosphatase (C14:0)
   Tetradecanoyl-phosphate (n-C14:0) + H2O → Phosphate + 2 H+ + tetradecanoate (n-C14:0)  (cytosol)
   Genes: ECH74115_1134

104. 2-acyl-glycerophospho-ethanolamine acyltransferase (n-C14:0)
   2-Acyl-sn-glycero-3-phosphoethanolamine (n-C14:0) + ATP + tetradecanoate (n-C14:0) → phosphatidylethanolamine (ditetradecanoyl, n-C14:0) + Diphosphate + AMP  (cytosol)
   Genes: ECH74115_4103

105. 2-acyl-glycerophospho-glycerol acyltransferase (n-C14:0)
   ATP + 2-Acyl-sn-glycero-3-phosphoglycerol (n-C14:0) + tetradecanoate (n-C14:0) → Diphosphate + Phosphatidylglycerol (ditetradecanoyl, n-C14:0) + AMP  (cytosol)
   Genes: ECH74115_4103

106. acyl-(acyl carrier protein):phosphate acyltransferase (C14:1)
   Phosphate + H+ + cis-tetradec-7-enoyl-[acyl-carrier protein] (n-C14:1) → acyl carrier protein + Tetradecanoyl-phosphate (n-C14:1)  (cytosol)
   Genes: ECH74115_1473 and ECH74115_1469

107. acylphosphatase (C14:1)
   Tetradecanoyl-phosphate (n-C14:1) + H2O → tetradecenoate (n-C14:1) + Phosphate + 2 H+  (cytosol)
   Genes: ECH74115_1134

108. 2-acyl-glycerophospho-ethanolamine acyltransferase (n-C14:1)
   tetradecenoate (n-C14:1) + ATP + 2-Acyl-sn-glycero-3-phosphoethanolamine (n-C14:1) → Diphosphate + AMP + phosphatidylethanolamine (ditetradec-7-enoyl, n-C14:1)  (cytosol)
   Genes: ECH74115_4103

109. 2-acyl-glycerophospho-glycerol acyltransferase (n-C14:1)
   tetradecenoate (n-C14:1) + 2-Acyl-sn-glycero-3-phosphoglycerol (n-C14:1) + ATP → Diphosphate + AMP + Phosphatidylglycerol (ditetradec-7-enoyl, n-C14:1)  (cytosol)
   Genes: ECH74115_4103

110. acyl-(acyl carrier protein):phosphate acyltransferase (C16:0)
   Palmitoyl-ACP (n-C16:0ACP) + Phosphate + H+ → Hexadecanoyl-phosphate (n-C16:0) + acyl carrier protein  (cytosol)
   Genes: ECH74115_1473 and ECH74115_1469

111. acylphosphatase (C16:0)
   Hexadecanoyl-phosphate (n-C16:0) + H2O → Phosphate + Hexadecanoate (n-C16:0) + 2 H+  (cytosol)
   Genes: ECH74115_1134

112. 2-acyl-glycerophospho-ethanolamine acyltransferase (n-C16:0), EC 2.3.1.40
   ATP + 2-Acyl-sn-glycero-3-phosphoethanolamine (n-C16:0) + Hexadecanoate (n-C16:0) → Diphosphate + AMP + phosphatidylethanolamine (dihexadecanoyl, n-C16:0)  (cytosol)
   Genes: ECH74115_4103

113. 2-acyl-glycerophospho-glycerol acyltransferase (n-C16:0)
   2-Acyl-sn-glycero-3-phosphoglycerol (n-C16:0) + ATP + Hexadecanoate (n-C16:0) → Phosphatidylglycerol (dihexadecanoyl, n-C16:0) + Diphosphate + AMP  (cytosol)
   Genes: ECH74115_4103

114. acyl-(acyl carrier protein):phosphate acyltransferase (C16:1)
   cis-hexadec-9-enoyl-[acyl-carrier protein] (n-C16:1) + Phosphate + H+ → acyl carrier protein + Hexadecanoyl-phosphate (n-C16:1)  (cytosol)
   Genes: ECH74115_1473 and ECH74115_1469

115. acylphosphatase (C16:1)
   Hexadecanoyl-phosphate (n-C16:1) + H2O → Phosphate + 2 H+ + Hexadecenoate (n-C16:1)  (cytosol)
   Genes: ECH74115_1134

116. 2-acyl-glycerophospho-ethanolamine acyltransferase (n-C16:1)
   2-Acyl-sn-glycero-3-phosphoethanolamine (n-C16:1) + ATP + Hexadecenoate (n-C16:1) → Diphosphate + AMP + phosphatidylethanolamine (dihexadec-9enoyl, n-C16:1)  (cytosol)
   Genes: ECH74115_4103

117. 2-acyl-glycerophospho-glycerol acyltransferase (n-C16:1)
   2-Acyl-sn-glycero-3-phosphoglycerol (n-C16:1) + ATP + Hexadecenoate (n-C16:1) → Diphosphate + AMP + Phosphatidylglycerol (dihexadec-9-enoyl, n-C16:1)  (cytosol)
   Genes: ECH74115_4103

118. acyl-(acyl carrier protein):phosphate acyltransferase (C18:0)
   Phosphate + Octadecanoyl-ACP (n-C18:0ACP) + H+ → acyl carrier protein + Octadecanoyl-phosphate (n-C18:0)  (cytosol)
   Genes: ECH74115_1473 and ECH74115_1469

119. acylphosphatase (C18:0)
   Octadecanoyl-phosphate (n-C18:0) + H2O → octadecanoate (n-C18:0) + 2 H+ + Phosphate  (cytosol)
   Genes: ECH74115_1134

120. 2-acyl-glycerophospho-ethanolamine acyltransferase (n-C18:0), EC 2.3.1.40
   octadecanoate (n-C18:0) + ATP + 2-Acyl-sn-glycero-3-phosphoethanolamine (n-C18:0) → phosphatidylethanolamine (dioctadecanoyl, n-C18:0) + AMP + Diphosphate  (cytosol)
   Genes: ECH74115_4103

121. 2-acyl-glycerophospho-glycerol acyltransferase (n-C18:0)
   ATP + octadecanoate (n-C18:0) + 2-Acyl-sn-glycero-3-phosphoglycerol (n-C18:0) → Diphosphate + AMP + Phosphatidylglycerol (dioctadecanoyl, n-C18:0)  (cytosol)
   Genes: ECH74115_4103

122. acyl-(acyl carrier protein):phosphate acyltransferase (C18:1)
   Phosphate + H+ + cis-octadec-11-enoyl-[acyl-carrier protein] (n-C18:1) → acyl carrier protein + Octadecanoyl-phosphate (n-C18:1)  (cytosol)
   Genes: ECH74115_1473 and ECH74115_1469

123. acylphosphatase (C18:1)
   Octadecanoyl-phosphate (n-C18:1) + H2O → octadecenoate (n-C18:1) + Phosphate + 2 H+  (cytosol)
   Genes: ECH74115_1134

Subsystem: Glycerophospholipid Metabolism